One subsystem of Phenylobacterium-zucineum (paromita98/RECONSTRUCTION-OF-GENOME-SCALE-METABOLIC-MODEL), a genome-scale metabolic model of Phenylobacterium zucineum: 5 reactions and 4 genes.

- H+ + Glycine + Succinyl-CoA => CO2 + 5-Aminolevulinate + CoA in the cytosol. Succinyl-CoA:glycine C-succinyl-transferase(decarboxylating) (EC 2.3.1.37), encoded by NC_011144_1_1882499_1881291 or NC_011144_1_3208271_3207063.
- 2 5-Aminolevulinate => H+ + 2 H2O + Porphobilinogen in the cytosol. 5-aminolevulinate hydro-lyase (adding 5-aminolevulinate and cyclizing; porphobilinogen-forming) (EC 4.2.1.24), encoded by NC_011144_1_1886607_1887593.
- H2O + 4 Porphobilinogen => 4 NH3 + Hydroxymethylbilane in the cytosol. porphobilinogen:(4-[2-carboxyethyl]-3-[carboxymethyl]pyrrol-2-yl)methyltransferase (hydrolysing) (EC 2.5.1.61, 4.3.1.8), encoded by NC_011144_1_3855196_3854237.
- Glycine + Succinyl-CoA <=> CoA + 2-Amino-3-oxoadipate in the cytosol. Succinyl-CoA:glycine C-succinyl-transferase(decarboxylating) (EC 2.3.1.37), encoded by NC_011144_1_1882499_1881291 or NC_011144_1_3208271_3207063.
- H+ + 2-Amino-3-oxoadipate => CO2 + 5-Aminolevulinate in the cytosol. Succinyl-CoA:glycine C-succinyl-transferase(decarboxylating) (EC 2.3.1.37), encoded by NC_011144_1_1882499_1881291 or NC_011144_1_3208271_3207063.

Subsystem: tetrapyrrole biosynthesis II (from glycine)